aerobic respiration I (cytochrome c) in an organism or community that the file does not name
Subsystem of GCA_900637515.1 (dienerlab/2026_strain_course), a genome-scale metabolic model of an organism or community that the file does not name. It holds 7 reactions and 1 gene.

- Fumarate + Menaquinol 8 => Succinate + Menaquinone 8 in the cytosol. fumarate reductase (EC 1.3.5.1), encoded by LR134375_1_1789.
- Succinate + Ubiquinone-8 => Fumarate + Ubiquinol-8 in the cytosol. fumarate reductase complex (i.e. FRD, involved in anaerobic respiration, repressed in aerobic respiration) (EC 1.3.5.1), encoded by LR134375_1_1789.
- Fumarate + 2-Demethylmenaquinol 8 => Succinate + 2-Demethylmenaquinone 8 in the cytosol. fumarate reductase (EC 1.3.5.1), encoded by LR134375_1_1789.
- Succinate + Ubiquinone-6 => Fumarate + Ubiquinol-6 in the cytosol. Succinic dehydrogenase (EC 1.3.5.1), encoded by LR134375_1_1789.
- Fumarate + Menaquinol6 => Succinate + Menaquinone6 in the cytosol. fumarate reductase (EC 1.3.5.1), encoded by LR134375_1_1789.
- Fumarate [cytosol] + mql7 [extracellular space] <=> Succinate [cytosol] + Menaquinone 7 [extracellular space]. succinate dehydrogenase (menaquinol 7:0 proton) (EC 1.3.5.1), encoded by LR134375_1_1789.
- Fumarate [cytosol] + methymenaquinol 7 [extracellular space] => Succinate [cytosol] + methylmenaquinone 7 [extracellular space]. succinate dehydrogenase (methylmenaquinol 7: 0proton) (EC 1.3.5.1), encoded by LR134375_1_1789.